Lactobacillus capillatus DSM 19910 (Tjmoutinho/Lactobacillus): One carbon pool by folate
Organism: Liquorilactobacillus capillatus DSM 19910
11 reactions and 8 genes.
The model file names no subsystems; reactions are grouped by the subsystem or pathway that their identifiers have in BiGG, VMH, KEGG or MetaCyc, so a group may be only a fragment of its pathway.

- NADP + 5-Methyltetrahydrofolate <=> NADPH + H+ + 5-10-Methylenetetrahydrofolate in the cytosol. 5-methyltetrahydrofolate:NADP+ oxidoreductase (EC 1.5.1.20), encoded by 1423731_._3_._peg_._548.
- NADP + 5-10-Methylenetetrahydrofolate <=> NADPH + 5-10-Methenyltetrahydrofolate in the cytosol. 5,10-methylenetetrahydrofolate:NADP+ oxidoreductase (EC 1.5.1.5), encoded by 1423731_._3_._peg_._1500 and 1423731_._3_._peg_._1500.
- H2O + 5-10-Methenyltetrahydrofolate <=> H+ + 10-Formyltetrahydrofolate in the cytosol. 5,10-Methenyltetrahydrofolate 5-hydrolase(decyclizing) (EC 3.5.4.9), encoded by 1423731_._3_._peg_._1251 or (1423731_._3_._peg_._1500 and 1423731_._3_._peg_._1500).
- ATP + Formate + Tetrahydrofolate <=> ADP + Phosphate + 10-Formyltetrahydrofolate in the cytosol. Formate:tetrahydrofolate ligase (ADP-forming) (EC 6.3.4.3), encoded by 1423731_._3_._peg_._1251.
- 2 H+ + Tetrahydrofolate + N-Formyl-GAR <=> H2O + 5-10-Methenyltetrahydrofolate + GAR in the cytosol. rxn03005 (EC 2.1.2.2), encoded by 1423731_._3_._peg_._174.
- H2O + 5-10-Methenyltetrahydrofolate <=> H+ + 5-Formyltetrahydrofolate in the cytosol. S-Aminomethyldihydrolipoylprotein:(6S)-tetrahydrofolate aminomethyltransferase (ammonia-forming) (EC 2.1.2.10), encoded by 1423731_._3_._peg_._174.
- L-Glutamate + 5-Formyltetrahydrofolate <=> H+ + Tetrahydrofolate + N-Formyl-L-glutamate in the cytosol. 5-Formyltetrahydrofolate:L-glutamate N-formiminotransferase (EC 2.1.2.5), encoded by 1423731_._3_._peg_._1937.
- NADP + Tetrahydrofolate <=> NADPH + H+ + Dihydrofolate in the cytosol. 5,6,7,8-Tetrahydrofolate:NADP+ oxidoreductase (EC 1.5.1.3), encoded by 1423731_._3_._peg_._1396 or 1423731_._3_._peg_._2076.
- NADP + Dihydrofolate <=> NADPH + H+ + Folate in the cytosol. Dihydrofolate:NADP+ oxidoreductase (EC 1.5.1.3), encoded by 1423731_._3_._peg_._1396 or 1423731_._3_._peg_._2076.
- ATP + 5-Formyltetrahydrofolate => ADP + Phosphate + 5-10-Methenyltetrahydrofolate in the cytosol. 5-Formyltetrahydrofolate cyclo-ligase (ADP-forming) (EC 6.3.3.2), encoded by 1423731_._3_._peg_._242.
- NAD + 5-Methyltetrahydrofolate <=> NADH + H+ + 5-10-Methylenetetrahydrofolate in the cytosol. 5-methyltetrahydrofolate:NAD+ oxidoreductase (EC 1.5.1.20), encoded by 1423731_._3_._peg_._548.